AGORA2 Bacteroides nordii CL02T12C05: Nucleotide salvage pathway
Organism: Bacteroides nordii CL02T12C05
4 reactions and 3 genes.

1. Adenine Phosphoribosyltransferase (ADPT), EC 2.4.2.7, 2.4.2.8
   Adenine + 5-Phospho-alpha-D-ribose 1-diphosphate => AMP + Diphosphate  (cytosol)
   Genes: g.28918.CDS.85

2. Guanine Phosphoribosyltransferase (GUAPRT), EC 2.4.2.22, 2.4.2.7, 2.4.2.8
   Guanine + 5-Phospho-alpha-D-ribose 1-diphosphate => GMP + Diphosphate  (cytosol)
   Genes: g.28918.CDS.1385

3. Hypoxanthine Phosphoribosyltransferase (Hypoxanthine) (HXPRT), EC 2.4.2.8
   Hypoxanthine + 5-Phospho-alpha-D-ribose 1-diphosphate => IMP + Diphosphate  (cytosol)
   Genes: g.28918.CDS.1385

4. uracil phosphoribosyltransferase (UPPRT), EC 2.4.2.9
   5-Phospho-alpha-D-ribose 1-diphosphate + uracil => Diphosphate + UMP  (cytosol)
   Genes: unknown gene and g.28918.CDS.4278

Genes: g.28918.CDS.85, g.28918.CDS.1385, g.28918.CDS.4278